One subsystem of KBase model GCF_000012825.1, a genome-scale metabolic model of Phocaeicola vulgatus ATCC 8482: 11 reactions and 11 genes.
The model file names no subsystems; reactions are grouped by the subsystem or pathway that their identifiers have in BiGG, VMH, KEGG or MetaCyc, so a group may be only a fragment of its pathway.

1. Nicotinamide ribonucleotide phosphohydrolase, EC 3.1.3.5
   H2O + Nicotinamide ribonucleotide -> Phosphate + N-Ribosylnicotinamide  (cytosol)
   Genes: BVU_RS00745 and BVU_RS00750 and BVU_RS13715
   KEGG R02323

2. N-Ribosylnicotinamide:orthophosphate ribosyltransferase, EC 2.4.2.1
   Phosphate + N-Ribosylnicotinamide <-> H+ + Nicotinamide + Ribose 1-phosphate  (cytosol)
   Genes: (BVU_RS08145 and BVU_RS18295) or BVU_RS08145
   KEGG R02294

3. Nicotinate D-ribonucleoside:orthophosphate ribosyltransferase, EC 2.4.2.1
   Phosphate + Nicotinate D-ribonucleoside <-> H+ + Niacin + Ribose 1-phosphate  (cytosol)
   Genes: BVU_RS08145 and BVU_RS18295
   KEGG R02295

4. ATP:NAD+ 2'-phosphotransferase, EC 2.7.1.23
   ATP + NAD <-> NADP + ADP + H+  (cytosol)
   Genes: BVU_RS02450
   KEGG R00104

5. L-aspartate:oxygen oxidoreductase, EC 1.4.3.16
   O2 + L-Aspartate -> H2O2 + H+ + Iminoaspartate  (cytosol)
   Genes: nadB
   KEGG R00481

6. glycerone phosphate:iminosuccinate alkyltransferase (cyclizing), EC 2.5.1.72
   Glycerone-phosphate + Iminoaspartate -> 2 H2O + Phosphate + Quinolinate  (cytosol)
   Genes: nadA
   KEGG R04292

7. Nicotinate-nucleotide:pyrophosphate phosphoribosyltransferase (carboxylating), EC 2.4.2.19
   H+ + PRPP + Quinolinate -> CO2 + PPi + Nicotinate ribonucleotide  (cytosol)
   Genes: nadC
   KEGG R03348

8. Nicotinate D-ribonucleotide phosphohydrolase, EC 3.1.3.5
   H2O + Nicotinate ribonucleotide <-> Phosphate + Nicotinate D-ribonucleoside  (cytosol)
   Genes: BVU_RS00745 and BVU_RS00750 and BVU_RS13715
   KEGG R03346

9. ATP:nicotinamide-nucleotide adenylyltransferase, EC 2.7.7.1, 2.7.7.18
   ATP + Nicotinate ribonucleotide <-> PPi + Deamido-NAD  (cytosol)
   Genes: nadD
   KEGG R03005

10. Deamido-NAD+:L-glutamine amido-ligase (AMP-forming), EC 6.3.5.1
   H2O + ATP + L-Glutamine + Deamido-NAD -> NAD + PPi + AMP + L-Glutamate + 2 H+  (cytosol)
   Genes: BVU_RS11900
   KEGG R00257

11. deamido-NAD+:ammonia ligase (AMP-forming), EC 6.3.1.5, 6.3.5.1
   ATP + NH3 + Deamido-NAD -> NAD + PPi + AMP + 2 H+  (cytosol)
   Genes: BVU_RS11900
   KEGG R00189

Genes: nadA, BVU_RS00745, BVU_RS00750, BVU_RS13715, BVU_RS11900, nadC, nadD, BVU_RS08145, BVU_RS18295, BVU_RS02450, nadB

Subsystem: Nicotinate and nicotinamide metabolism